One subsystem of AGORA2 Bacillus mycoides CER057, a genome-scale metabolic model of Bacillus mycoides CER057, version 2.01: 18 reactions and 38 genes.

reaction | equation | compartment | EC | gene rule | PMID
3-deoxy-D-arabino-heptulosonate 7-phosphate synthetase | D-Erythrose 4-phosphate + H2O + Phosphoenolpyruvate => 2-Dehydro-3-deoxy-D-arabino-heptonate 7-phosphate + phosphate | cytosol | 4.1.2.15 | unknown gene and IEW_RS13475 and unknown gene | -
3-dehydroquinate synthase | 2-Dehydro-3-deoxy-D-arabino-heptonate 7-phosphate => 3-Dehydroquinate + phosphate | cytosol | 4.2.3.4 | IEW_RS06900 or WP_002011826.1 | -
3-dehydroquinate dehydratase, irreversible | 3-Dehydroquinate => 3-Dehydroshikimate + H2O | cytosol | 4.2.1.10 | IEW_RS19900 or WP_002015049.1 | -
3-Dehydroshikimate hydro-lyase | 3-Dehydroshikimate => Protocatechuate + H2O | cytosol | 4.2.1.118 | WP_002126948.1 | -
shikimate dehydrogenase | 3-Dehydroshikimate + H+ + NADPH <=> NADP+ + Shikimate | cytosol | 1.1.1.25 | IEW_RS20560 or WP_002129164.1 | -
shikimate kinase | ATP + Shikimate => ADP + H+ + Shikimate 5-phosphate | cytosol | 2.7.1.71 | 1053198.3.4133_1.peg | -
3-phosphoshikimate 1-carboxyvinyltransferase | Phosphoenolpyruvate + Shikimate 5-phosphate <=> 5-O-(1-Carboxyvinyl)-3-phosphoshikimate + phosphate | cytosol | 2.5.1.19 | 1053198.3.1390.peg or 1053198.3.2761.peg | -
chorismate synthase | 5-O-(1-Carboxyvinyl)-3-phosphoshikimate => chorismate + phosphate | cytosol | 4.2.3.5 | 1053198.3.1386_9.peg or 1053198.3.2764_9.peg | -
chorismate mutase | chorismate => Prephenate | cytosol | 5.4.99.5 | 1053198.3.2765_10.peg or 1053198.3.4568_10.peg | -
L-arogenate aminotransferase | L-Arogenate + 2-Oxoglutarate <=> L-glutamate + Prephenate | cytosol | - | IEW_RS06120 or WP_002126208.1 | -
Phenylalanine Transaminase | 2-Oxoglutarate + L-phenylalanine <=> L-glutamate + keto-phenylpyruvate | cytosol | 2.6.1.1, 2.6.1.42, 2.6.1.5, 2.6.1.57, 2.6.1.58, 2.6.1.9 | 1053198.3.1388_17_20.peg or 1053198.3.1388_17_20.peg or 1053198.3.1418_16_21.peg or 1053198.3.1418_16_21.peg or 1053198.3.1813_21.peg or 1053198.3.2404_21.peg or 1053198.3.2415_21.peg or 1053198.3.2482_21.peg or 1053198.3.2534_21.peg or 1053198.3.2763_17_20.peg or 1053198.3.2763_17_20.peg or 1053198.3.2859_21.peg or 1053198.3.3589_21.peg or 1053198.3.4792_21.peg | -
D-Phenylalanine:2-oxoglutarate aminotransferase | 2-Oxoglutarate + D-Phenylalanine <=> D-Glutamate + keto-phenylpyruvate | cytosol | - | WP_002129974.1 or WP_002127212.1 | -
Phenylpyruvate:Oxygen Oxidoreductase (Hydroxylating, Decarboxylating) | O2 + keto-phenylpyruvate => 2-Hydroxyphenylacetate + CO2 | cytosol | 1.13.11.27 | (WP_002124802.1 or IEW_RS00775) or (IEW_RS00775 or WP_002124802.1) | -
L-arogenate:2-oxoglutarate aminotransferase | L-Arogenate + Oxaloacetate <=> L-aspartate + Prephenate | cytosol | 2.6.1.57 | 1053198.3.1388_17_20.peg or 1053198.3.1388_17_20.peg or 1053198.3.1418_16_21.peg or 1053198.3.1418_16_21.peg or 1053198.3.1813_21.peg or 1053198.3.2404_21.peg or 1053198.3.2415_21.peg or 1053198.3.2482_21.peg or 1053198.3.2534_21.peg or 1053198.3.2763_17_20.peg or 1053198.3.2763_17_20.peg or 1053198.3.2859_21.peg or 1053198.3.3589_21.peg or 1053198.3.4792_21.peg | -
prephenate dehydratase | H+ + Prephenate => CO2 + H2O + keto-phenylpyruvate | cytosol | 4.2.1.51 | 1053198.3.4331_13.peg | -
3,4-dihydroxy-L-phenylalanine:oxygen oxidoreductase (deaminating) | 2 L-dopa <=> 2 3-(4-hydroxyphenyl)pyruvate + 2 Ammonium | cytosol | - | WP_002126229.1 | -
HMR_6802 | N-methyltyraminium + S-Adenosyl-L-methionine => Hordenine + S-Adenosyl-L-homocysteine + H+ | cytosol | 2.1.1.- | IEW_RS05265 or WP_002125958.1 | -
L-Phenylalanine ammonia-lyase | L-phenylalanine <=> trans-Cinnamate + Ammonium | cytosol | - | WP_002033511.1 or IEW_RS16800 | -

Subsystem: Phenylalanine metabolism